Arachidonic acid metabolism in Yarrowia lipolytica
Subsystem of Genome-scale model of Yarrowia lipolytica W29 (yhong075-sketch/iyali26_gem), a genome-scale metabolic model of Yarrowia lipolytica. It holds 6 reactions and 1 gene.

reaction | equation | compartment | EC | gene rule | PMID
leukotriene A4 hydrolase | H2O + leukotriene A4 <=> (5S,6S)-di-HETE | cytoplasm | 3.3.2.10, 3.4.11.- | COBRAProtein477 | -
leukotriene A4 hydrolase | H2O + leukotriene A4 <=> (5S,6S)-di-HETE | nucleus | 3.3.2.10, 3.4.11.- | COBRAProtein477 | -
leukotriene A4 hydrolase | H2O + leukotriene A4 <=> Delta(6)-trans,Delta(8)-cis-leukotriene B4 | cytoplasm | 3.3.2.10, 3.4.11.- | COBRAProtein477 | -
leukotriene A4 hydrolase | H2O + leukotriene A4 <=> Delta(6)-trans,Delta(8)-cis-leukotriene B4 | nucleus | 3.3.2.10, 3.4.11.- | COBRAProtein477 | -
leukotriene A4 hydrolase | H2O + leukotriene A4 <=> leukotriene B4 | cytoplasm | 3.3.2.6, 3.3.2.10, 3.4.11.- | COBRAProtein477 | -
leukotriene A4 hydrolase | H2O + leukotriene A4 <=> leukotriene B4 | nucleus | 3.3.2.6, 3.3.2.10, 3.4.11.- | COBRAProtein477 | -